A KEGG organism pathway
Organism: Rhizobium leguminosarum bv. trifolii WSM1689 (Prokaryotes > Bacteria > Alphaproteobacteria > Rhizobium)
Derived from the reference map by orthology, which does not show that the pathway is active here.

[Reaction sequence 1]
(1) L-Aspartate => 4-Phospho-L-aspartate. ATP + L-Aspartate <=> ADP + 4-Phospho-L-aspartate (R00480, EC 2.7.2.4). Catalysed by aspartate kinase: RLEG3_30150.
(2) 4-Phospho-L-aspartate => L-Aspartate 4-semialdehyde. L-Aspartate 4-semialdehyde + Orthophosphate + NADP+ <=> 4-Phospho-L-aspartate + NADPH + H+ (R02291, EC 1.2.1.11). Catalysed by aspartate-semialdehyde dehydrogenase: RLEG3_32130.
(3) L-Aspartate 4-semialdehyde => (2S,4S)-4-Hydroxy-2,3,4,5-tetrahydrodipicolinate. L-Aspartate 4-semialdehyde + Pyruvate <=> (2S,4S)-4-Hydroxy-2,3,4,5-tetrahydrodipicolinate + H2O (R10147, EC 4.3.3.7). Catalysed by 4-hydroxy-tetrahydrodipicolinate synthase: RLEG3_00555, RLEG3_07145, RLEG3_09000, RLEG3_09120, RLEG3_16085, RLEG3_24525, RLEG3_30865.
(4) (2S,4S)-4-Hydroxy-2,3,4,5-tetrahydrodipicolinate => 2,3,4,5-Tetrahydrodipicolinate. 2,3,4,5-Tetrahydrodipicolinate + NAD+ + H2O <=> (2S,4S)-4-Hydroxy-2,3,4,5-tetrahydrodipicolinate + NADH + H+ (R04198, EC 1.17.1.8). Catalysed by 4-hydroxy-tetrahydrodipicolinate reductase: RLEG3_23310, RLEG3_33375. Alternatively: 2,3,4,5-Tetrahydrodipicolinate + NADP+ + H2O <=> (2S,4S)-4-Hydroxy-2,3,4,5-tetrahydrodipicolinate + NADPH + H+ (R04199, EC 1.17.1.8). Catalysed by 4-hydroxy-tetrahydrodipicolinate reductase: RLEG3_23310, RLEG3_33375.
(5) 2,3,4,5-Tetrahydrodipicolinate => N-Succinyl-2-L-amino-6-oxoheptanedioate. Succinyl-CoA + 2,3,4,5-Tetrahydrodipicolinate + H2O <=> CoA + N-Succinyl-2-L-amino-6-oxoheptanedioate (R04365, EC 2.3.1.117). Catalysed by 2,3,4,5-tetrahydropyridine-2,6-dicarboxylate N-succinyltransferase: RLEG3_10300.
(6) N-Succinyl-2-L-amino-6-oxoheptanedioate <=> N-Succinyl-LL-2,6-diaminoheptanedioate. N-Succinyl-LL-2,6-diaminoheptanedioate + 2-Oxoglutarate <=> N-Succinyl-2-L-amino-6-oxoheptanedioate + L-Glutamate (R04475, EC 2.6.1.17). Catalysed by acetylornithine/N-succinyldiaminopimelate aminotransferase: RLEG3_10890.
(7) N-Succinyl-LL-2,6-diaminoheptanedioate => LL-2,6-Diaminoheptanedioate. N-Succinyl-LL-2,6-diaminoheptanedioate + H2O <=> Succinate + LL-2,6-Diaminoheptanedioate (R02734, EC 3.5.1.18). Catalysed by succinyl-diaminopimelate desuccinylase: RLEG3_10295.
(8) LL-2,6-Diaminoheptanedioate <=> meso-2,6-Diaminoheptanedioate (R02735, EC 5.1.1.7). Catalysed by diaminopimelate epimerase: RLEG3_31285.
(9) meso-2,6-Diaminoheptanedioate => L-Lysine. meso-2,6-Diaminoheptanedioate <=> L-Lysine + CO2 (R00451, EC 4.1.1.20). Catalysed by diaminopimelate decarboxylase: RLEG3_30365.

[Further reactions]
  meso-2,6-Diaminoheptanedioate => UDP-N-acetylmuramoyl-L-alanyl-gamma-D-glutamyl-meso-2,6-diaminopimelate. ATP + UDP-N-acetylmuramoyl-L-alanyl-D-glutamate + meso-2,6-Diaminoheptanedioate <=> ADP + Orthophosphate + UDP-N-acetylmuramoyl-L-alanyl-gamma-D-glutamyl-meso-2,6-diaminopimelate (R02788, EC 6.3.2.13). Catalysed by UDP-N-acetylmuramoyl-L-alanyl-D-glutamate--2,6-diaminopimelate ligase: RLEG3_24875.
  UDP-N-acetylmuramoyl-L-alanyl-gamma-D-glutamyl-meso-2,6-diaminopimelate => UDP-N-acetylmuramoyl-L-alanyl-D-glutamyl-6-carboxy-L-lysyl-D-alanyl-D-alanine. ATP + UDP-N-acetylmuramoyl-L-alanyl-gamma-D-glutamyl-meso-2,6-diaminopimelate + D-Alanyl-D-alanine <=> ADP + Orthophosphate + UDP-N-acetylmuramoyl-L-alanyl-D-glutamyl-6-carboxy-L-lysyl-D-alanyl-D-alanine (R04617, EC 6.3.2.10). Catalysed by UDP-N-acetylmuramoyl-tripeptide--D-alanyl-D-alanine ligase: RLEG3_24870.
  L-Homoserine <=> L-Aspartate 4-semialdehyde. L-Homoserine + NAD+ <=> L-Aspartate 4-semialdehyde + NADH + H+ (R01773, EC 1.1.1.3). Catalysed by homoserine dehydrogenase: RLEG3_19100.
  L-Homoserine <=> L-Aspartate 4-semialdehyde. L-Homoserine + NADP+ <=> L-Aspartate 4-semialdehyde + NADPH + H+ (R01775, EC 1.1.1.3). Catalysed by homoserine dehydrogenase: RLEG3_19100.

[Compounds on the reference map, across all species]
Acetyl-CoA; 2-Oxoglutarate; L-Lysine; L-Aspartate; L-Homoserine; 2-Oxoadipate; L-Aspartate 4-semialdehyde; N6-(L-1,3-Dicarboxypropyl)-L-lysine; LL-2,6-Diaminoheptanedioate; meso-2,6-Diaminoheptanedioate; L-2-Aminoadipate; (R)-2-Hydroxybutane-1,2,4-tricarboxylate; 4-Phospho-L-aspartate; L-2-Amino-6-oxoheptanedioate; 2,3,4,5-Tetrahydrodipicolinate; (Z)-But-1-ene-1,2,4-tricarboxylate; L-2-Aminoadipate 6-semialdehyde; N6-Acetyl-LL-2,6-diaminoheptanedioate; N-Succinyl-LL-2,6-diaminoheptanedioate; N-Succinyl-2-L-amino-6-oxoheptanedioate; UDP-N-acetylmuramoyl-L-alanyl-gamma-D-glutamyl-meso-2,6-diaminopimelate; UDP-N-acetylmuramoyl-L-alanyl-D-glutamyl-6-carboxy-L-lysyl-D-alanyl-D-alanine; alpha-Aminoadipoyl-S-acyl enzyme; N-Acetyl-L-2-amino-6-oxopimelate; L-2-Aminoadipate adenylate; Homoisocitrate; L-Pyrrolysine; LysW-gamma-L-alpha-aminoadipate; LysW-gamma-L-alpha-aminoadipyl 6-phosphate; LysW-gamma-L-alpha-aminoadipate 6-semialdehyde; LysW-gamma-L-lysine; (2S,4S)-4-Hydroxy-2,3,4,5-tetrahydrodipicolinate; (2R,3R)-3-Methylornithine; (2R,3R)-3-Methylornithinyl-N6-lysine; (2R,3R)-3-Methylglutamyl-5-semialdehyde-N6-lysine

This pathway is Lysine biosynthesis - Rhizobium leguminosarum bv. trifolii WSM1689.
KEGG pathway rlb00300
Class: Metabolism > Amino acid metabolism

[Modules complete in this genome]
  Lysine biosynthesis, succinyl-DAP pathway, aspartate => lysine (M00016)

[Related pathways]
  Glycolysis / Gluconeogenesis; Citrate cycle (TCA cycle); Alanine, aspartate and glutamate metabolism; Glycine, serine and threonine metabolism; Lysine degradation; Peptidoglycan biosynthesis; Pyruvate metabolism
